One subsystem of TBepi2754 (celawson87/reverseEcology), a genome-scale metabolic model of an organism or community that the file does not name: 16 reactions and 15 genes.
The model file names no subsystems; reactions are grouped by the subsystem or pathway that their identifiers have in BiGG, VMH, KEGG or MetaCyc, so a group may be only a fragment of its pathway.

reaction | equation | compartment | EC | gene rule | PMID
Phosphoenolpyruvate:D-erythrose-4-phosphate | D-Erythrose4-phosphate + H2O + Phosphoenolpyruvate → DAHP + Phosphate + H+ | cytosol | 2.5.1.54, 4.1.2.15 | unknown genes and TBepi2754_CDS_2420 | -
2-Dehydro-3-deoxy-D-arabino-heptonate 7-phosphate phosphate-lyase | DAHP → H+ + Phosphate + 5-Dehydroquinate | cytosol | 4.2.3.4 | TBepi2754_CDS_1513 | -
3-Dehydroquinate hydro-lyase | 5-Dehydroquinate → H2O + 3-Dehydroshikimate | cytosol | 4.2.1.10 | TBepi2754_CDS_1512 | -
Shikimate:NADP+ 5-oxidoreductase | NADP + Shikimate ⇌ H+ + 3-Dehydroshikimate + NADPH | cytosol | 1.1.1.25, 1.1.1.282 | TBepi2754_CDS_1516 | -
L-arogenate:NAD+ oxidoreductase | NAD + Pretyrosine → L-Tyrosine + NADH + CO2 | cytosol | 1.3.1.43, 1.3.1.79 | TBepi2754_CDS_1458 | -
1-(2-Carboxyphenylamino)-1-deoxy-D-ribulose-5-phosphate | H+ + 1-(2-carboxyphenylamino)-1-deoxyribulose 5-phosphate → Indoleglycerol phosphate + H2O + CO2 | cytosol | 4.1.1.48 | TBepi2754_CDS_1656 | -
(1S,2R)-1-C-(indol-3-yl)glycerol 3-phosphate | Indoleglycerol phosphate ⇌ Glyceraldehyde3-phosphate + indol | cytosol | 4.1.2.8, 4.2.1.20 | TBepi2754_CDS_1658 and TBepi2754_CDS_1657 | -
L-Serine hydro-lyase (adding indoleglycerol-phosphate) | L-Serine + indol → L-Tryptophan + H2O | cytosol | 4.2.1.122, 4.2.1.20 | TBepi2754_CDS_1658 and TBepi2754_CDS_1657 | -
L-arogenate:NAD+ oxidoreductase | NADP + Pretyrosine → CO2 + L-Tyrosine + NADPH | cytosol | 1.3.1.78, 1.3.1.79 | TBepi2754_CDS_1458 | -
Phosphoenolpyruvate:3-phosphoshikimate | 3-phosphoshikimate + Phosphoenolpyruvate ⇌ 5-O--1-Carboxyvinyl-3-phosphoshikimate + H+ + Phosphate | cytosol | 2.5.1.19 | TBepi2754_CDS_2039 | -
5-O-(1-Carboxyvinyl)-3-phosphoshikimate phosphate-lyase | 5-O--1-Carboxyvinyl-3-phosphoshikimate → H+ + Phosphate + Chorismate | cytosol | 4.2.3.5 | TBepi2754_CDS_1515 | -
Chorismate pyruvate-lyase (amino-accepting) | NH3 + Chorismate → H2O + H+ + Pyruvate + Anthranilate | cytosol | 4.1.3.27 | TBepi2754_CDS_1751 and TBepi2754_CDS_1655 | -
N-(5-Phospho-D-ribosyl)anthranilate:pyrophosphate | Anthranilate + PRPP → PPi + N-5-phosphoribosyl-anthranilate | cytosol | 2.4.2.18 | TBepi2754_CDS_2655 | -
Chorismate pyruvate-lyase (amino-accepting) | L-Glutamine + Chorismate → L-Glutamate + Pyruvate + Anthranilate + H+ | cytosol | 4.1.3.27 | TBepi2754_CDS_1751 and TBepi2754_CDS_1655 | -
Chorismate pyruvatemutase | Chorismate → Prephenate | cytosol | 5.4.99.5 | TBepi2754_CDS_1457 | -
Prephenate hydro-lyase (decarboxylating) | H+ + Prephenate → Phenylpyruvate + H2O + CO2 | cytosol | 4.2.1.51, 4.2.1.91 | TBepi2754_CDS_1754 | -

Subsystem: Phenylalanine, tyrosine and tryptophan biosynthesis